pyruvate fermentation to propanoate II (acrylate pathway) in an organism or community that the file does not name
Subsystem of C_beijerinckii_791 (DriesClose/Validation-PaRMMoSaHN), a genome-scale metabolic model of an organism or community that the file does not name. It holds 4 reactions and 12 genes.

1. lactoyl-CoA:propanoate CoA-transferase (rxn01056_c0), EC 2.8.3.1
   Propionate + Lactoyl-CoA <=> H+ + L-Lactate + Propionyl-CoA  (cytosol)
   Genes: HFBJIN_10585 or HFBJIN_17070 or HFBJIN_17395 or HFBJIN_19550 or HFBJIN_23095

2. Acetyl-CoA:propanoate CoA-transferase (rxn00677_c0), EC 2.8.3.1
   Acetyl-CoA + Propionate <=> Acetate + Propionyl-CoA  (cytosol)
   Genes: HFBJIN_10585 or HFBJIN_17070 or HFBJIN_17395 or HFBJIN_19550 or HFBJIN_23095

3. rxn03798 (rxn03798_c0), EC 2.8.3.1
   Acetate + Lactoyl-CoA <=> H+ + L-Lactate + Acetyl-CoA  (cytosol)
   Genes: HFBJIN_10585 or HFBJIN_17070 or HFBJIN_17395 or HFBJIN_19550 or HFBJIN_23095

4. acryloyl-CoA reductase (rxn90029_c0), EC 1.3.1.95
   NADH + Acrylyl-CoA => NAD + Propionyl-CoA  (cytosol)
   Genes: (HFBJIN_01665 or HFBJIN_01730 or HFBJIN_10565) and (HFBJIN_01670 or HFBJIN_01735 or HFBJIN_10570 or HFBJIN_14935)

Genes: HFBJIN_10585, HFBJIN_17070, HFBJIN_17395, HFBJIN_19550, HFBJIN_23095, HFBJIN_01665, HFBJIN_01730, HFBJIN_10565, HFBJIN_01670, HFBJIN_01735, HFBJIN_10570, HFBJIN_14935